AGORA2 Helicobacter pylori GAM42Ai: Xenobiotics metabolism
Organism: Helicobacter pylori GAM42Ai
23 reactions and 14 genes.
Reactions are grouped by the subsystem they have in other AGORA2 strains.

1. alcophosphamide:NAD+ oxidoreductase (APOR)
   Aldophosphamide + H+ + NADH <-> Alcophosphamide + NAD+  (cytoplasm)
   Genes: HMPREF1424_RS06340 or HMPREF1424_RS02435 or WP_025448946.1 or WP_025448863.1

2. 2-carboxybenzaldehyde dehydrogenase (CBZALDDH)
   H2O + NAD+ + o-Formylbenzoic acid <-> 2 H+ + NADH + Phthalate  (cytoplasm)
   Genes: HMPREF1424_RS08265 or WP_001930110.1

3. 2-chloro-2,5-dihydro-5-oxofuran-2-acetate lyase (CDHOFAL)
   H+ + 2,3,5-Trichloro-cis,cis-muconate <-> Hydrochloric Acid + 2,5-Dichloro-carboxymethylenebut-2-en-4-olide  (cytoplasm)
   Genes: WP_001929217.1

4. 3-Chloro-cis,cis-muconate cycloisomerisation (CLMCI)
   3-Chloro-cis,cis-muconate + H+ <-> Hydrochloric Acid + 4-Carboxymethylenebut-2-en-4-olide  (cytoplasm)
   Genes: WP_001929217.1

5. 2,5-Dichloro-cis,cis-muconate synthase (DCMS)
   Hydrochloric Acid + trans-2-Chlorodienelactone <-> 2,5-Dichloro-cis,cis-muconate + H+  (cytoplasm)
   Genes: WP_001929217.1

6. cis-3-Chloro-2-propene-1-ol:NAD+ oxidoreductase (CLPOR)
   cis-3-Chloro-2-propene-1-ol + NAD+ <-> cis-3-Chloroallyl aldehyde + H+ + NADH  (cytoplasm)
   Genes: HMPREF1424_RS02435 or HMPREF1424_RS06340 or WP_025448946.1 or WP_025448863.1

7. 5-deoxy-5-fluorocytidine aminohydrolase (DOFCAH)
   5-Deoxy-5-fluorocytidine + H2O + H+ <-> 5-Deoxy-5-fluorouridine + Ammonium  (cytoplasm)
   Genes: HMPREF1424_RS03405

8. formaldehyde:NAD+ oxidoreductase (mycothiol-formylating) (FALDOR)
   formaldehyde + Mycothiol + NAD+ <-> H+ + NADH + S-Formylmycothiol  (cytoplasm)
   Genes: HMPREF1424_RS08265 or WP_001930110.1

9. 5-fluoromuconolactone lyase (decyclizing) (FMLL)
   2-Fluoro-cis,cis-muconate + H+ <-> 5-Fluoromuconolactone  (cytoplasm)
   Genes: WP_001929217.1

10. 5-fluorouridine monophosphate:diphosphate phospho-alpha-D-ribosyl-transferase (FUMNPRT)
   5-Fluorouracil + H+ + 5-Phospho-alpha-D-ribose 1-diphosphate <-> 5-Fluorouridine monophosphate + Diphosphate  (cytoplasm)
   Genes: WP_025448872.1

11. ATP:guanidinoethyyl-methyl-phosphate phosphotransferase (GEMPPT)
   ATP + Guanidinoethyl methyl phosphate <-> ADP + H+ + N-Phosphoguanidinoethyl methyl phosphate  (cytoplasm)
   Genes: HMPREF1424_RS05865

12. Trichloroethanol:NAD+ Oxidoreductase (HMR_7038), EC 1.1.1.1
   Chloral Hydrate + H+ + NADH -> Trichloroethanol + H2O + NAD+  (cytoplasm)
   Genes: WP_025448946.1 or WP_025448863.1 or HMPREF1424_RS02435 or HMPREF1424_RS06340

13. 4-Hydroxymethylsalicylaldehyde: NAD+ Oxidoreductase (HMSALDOR)
   2-Hydroxy-4-hydroxymethyl-benzaldehyde + H2O + NAD+ <-> 4-Hydroxymethylsalicylate + 2 H+ + NADH  (cytoplasm)
   Genes: WP_001930110.1 or HMPREF1424_RS08265

14. 1-Hydroxy-2-naphthaldehyde: NAD+ Oxidoreductase (HNALDOR)
   1-Hydroxy-2-naphthaldehyde + H2O + NAD+ <-> 1-Hydroxy-2-naphthoate + 2 H+ + NADH  (cytoplasm)
   Genes: WP_001930110.1 or HMPREF1424_RS08265

15. 4-hydroxy-5-phenyltetrahydro-1,3-oxazin-2-one:NAD+ oxidoreductase (HPTHOOR)
   4-Hydroxy-5-phenyltetrahydro-1,3-oxazin-2-one + NAD+ <-> 5-Phenyl-1,3-oxazinane-2,4-dione + H+ + NADH  (cytoplasm)
   Genes: HMPREF1424_RS06340 or HMPREF1424_RS02435 or WP_025448863.1 or WP_025448946.1

16. ATP:5-methyldeoxycytidine-5-phosphate phosphotransferase (MDOCPPT)
   ATP + Deoxy-5-methylcytidylate <-> 5-Methyldeoxycytidine diphosphate + ADP  (cytoplasm)
   Genes: WP_001148063.1

17. 3-Methylsalicylaldehyde: NAD+ Oxidoreductase (MSALDOR)
   H2O + 2-Hydroxy-3-methylbenzaldehyde + NAD+ <-> 3-Methylsalicylate + 2 H+ + NADH  (cytoplasm)
   Genes: WP_001930110.1 or HMPREF1424_RS08265

18. 1-Naphthaldehyde: NAD+ Oxidoreductase (NPTHALDOR)
   1-Naphthaldehyde + H2O + NAD+ <-> alpha-Naphthoic acid + 2 H+ + NADH  (cytoplasm)
   Genes: HMPREF1424_RS08265 or WP_001930110.1

19. 2-Naphthaldehyde: NAD+ Oxidoreductase (NPTHLTOR)
   2-Naphthaldehyde + H2O + NAD+ <-> beta-Naphthoic acid + 2 H+ + NADH  (cytoplasm)
   Genes: HMPREF1424_RS08265 or WP_001930110.1

20. 2-phenyl-1,3-propanediol monocarbamate:NAD+ oxidoreductase (PPDMCOR)
   2-Phenyl-1,3-propanediol monocarbamate + NAD+ <-> 3-Carbamoyl-2-phenylpropionaldehyde + H+ + NADH  (cytoplasm)
   Genes: WP_025448946.1 or WP_025448863.1 or HMPREF1424_RS06340 or HMPREF1424_RS02435

21. trans-3-Chloro-2-propene-1-ol:NAD+ oxidoreductase (TCLPOR)
   NAD+ + trans-3-Chloro-2-propene-1-ol <-> H+ + NADH + trans-3-Chloroallyl aldehyde  (cytoplasm)
   Genes: HMPREF1424_RS06340 or HMPREF1424_RS02435 or WP_025448863.1 or WP_025448946.1

22. 6-thioinosine 5-monophosphate:NAD+ oxidoreductase (TIMNPOR)
   6-Thioinosine 5-monophosphate + H2O + NAD+ <-> 6-Thioxanthine 5-monophosphate + H+ + NADH  (cytoplasm)
   Genes: WP_001929700.1

23. ATP:viomycin O-phosphotransferase (VMCNPT)
   ATP + Viomycin <-> ADP + H+ + O-Phosphoviomycin  (cytoplasm)
   Genes: WP_001930229.1 or HMPREF1424_RS06870